Path2Models BMID000000141511: Bisphenol degradation
Organism: Lactococcus lactis subsp. cremoris (strain MG1363)
1 reaction and 3 genes.
The model assigns no subsystems; reactions are grouped by the KEGG pathway of their KEGG reaction, so a group may be only a fragment of its pathway. Arrows are two-way because the pipeline did not curate directions.

- H(+) + NADH(2-) + 4'-hydroxyacetophenone <=> 4-(1-hydroxyethyl)phenol + NAD(+) in the intracellular. R06891 (EC 1.1.1.-), encoded by llmg_0271 or llmg_0475 or llmg_2065.